One subsystem of 471189.9 (emmamglass/ProbioticsAndWomensHealth), a genome-scale metabolic model of Gordonibacter pamelaeae: 3 reactions and 9 genes.
The model file names no subsystems; reactions are grouped by the subsystem or pathway that their identifiers have in BiGG, VMH, KEGG or MetaCyc, so a group may be only a fragment of its pathway.
The model names genes by KEGG entries, such as ccup:BKK81_20525. These are probably homologs, not this organism's own genes.

1. ALAR, EC 5.1.1.1
   L-Alanine <=> D-Alanine  (cytosol)
   Genes: ccup:BKK81_20525 or eyy:EGYY_26050

2. ALAALAr, EC 6.3.2.4
   ATP + 2 D-Alanine => ADP + Phosphate + Ala-Ala + H+  (cytosol)
   Genes: ele:Elen_3114 or elm:ELI_4118 or gpa:GPA_12890 or gpa:GPA_11840 or gpa:GPA_20920

3. D-Alanine:poly(ribitol phosphate) ligase (AMP-forming), EC 6.1.1.13
   (Ribitol phosphate)n + ATP + D-Alanine <=> O-D-Alanyl-poly(ribitol phosphate) + PPi + AMP + H+  (cytosol)
   Genes: gpa:GPA_05210 or ele:Elen_1793

Subsystem: D-Alanine metabolism